One subsystem of Genome-scale model of Yarrowia lipolytica W29 (yhong075-sketch/iyali26_gem), a genome-scale metabolic model of Yarrowia lipolytica: 9 reactions and 9 genes.

1. phosphatidylinositol N-acetylglucosaminyltransferase, GPI-anchor assembly, step 1, EC 2.4.1.198
   UDP-N-acetyl-alpha-D-glucosamine [cytoplasm] + 1-phosphatidyl-1D-myo-inositol [endosomal membrane] + 2 H+_p+1 [cytoplasm] => UDP [cytoplasm] + 6-(N-acetyl-alpha-D-glucosaminyl)-1-phosphatidyl-1D-myo-inositol [endoplasmic reticulum]

2. GPI-anchor assembly, step 2, EC 3.5.1.89
   H2O + 6-(N-acetyl-alpha-D-glucosaminyl)-1-phosphatidyl-1D-myo-inositol <=> H+_p+1 + 6-(alpha-D-glucosaminyl)-1-phosphatidyl-1D-myo-inositol + acetate  (endoplasmic reticulum)
   Genes: YALI1_E25932g [YALI1E25932g]

3. acylation of GPI inositol at 2 position, GPI-anchor assembly, step 3, EC 2.3.-.-
   6-(alpha-D-glucosaminyl)-1-phosphatidyl-1D-myo-inositol + palmitoyl-CoA <=> 6-(alpha-D-glucosaminyl)-O-acyl-1-phosphatidyl-1D-myo-inositol + CoA  (endoplasmic reticulum)
   Genes: COBRAProtein101 [YALI1C32810g]

4. GPI-anchor assembly, step 5
   6-(alpha-D-glucosaminyl)-O-acyl-1-phosphatidyl-1D-myo-inositol + dolichyl D-mannosyl phosphate <=> dolichyl phosphate + 6-O-[alpha-D-mannosyl-(1-4)-alpha-D-glucosaminyl]-O-acyl-1-phosphatidyl-1D-myo-inositol  (endoplasmic reticulum)
   Genes: COBRAProtein399 [YALI1A21970g] and COBRAProtein400 [YALI1E20666g]

5. GPI-anchor assembly, step 7, EC 2.4.1.-
   dolichyl D-mannosyl phosphate + 6-O-{2-O-[(2-aminoethyl)phosphoryl]-alpha-D-mannosyl-(1-4)-alpha-D-glucosaminyl}-O-acyl-1-phosphatidyl-1D-myo-inositol <=> dolichyl phosphate + 6-O-{alpha-D-mannosyl-(1-6)-2-O-[(2-aminoethyl)phosphoryl]-alpha-D-mannosyl-(1-4)-alpha-D-glucosaminyl}-O-acyl-1-phosphatidyl-1D-myo-inositol  (endoplasmic reticulum)
   Genes: COBRAProtein402 [YALI1F15403g]

6. GPI-anchor assembly, step 8, EC 2.4.1.-
   dolichyl D-mannosyl phosphate + 6-O-{alpha-D-mannosyl-(1-6)-2-O-[(2-aminoethyl)phosphoryl]-alpha-D-mannosyl-(1-4)-alpha-D-glucosaminyl}-O-acyl-1-phosphatidyl-1D-myo-inositol <=> 6-O-{alpha-D-mannosyl-(1-2)-alpha-D-mannosyl-(1-6)-2-O-[(2-aminoethyl)phosphoryl]-alpha-D-mannosyl-(1-4)-alpha-D-glucosaminyl}-O-acyl-1-phosphatidyl-1D-myo-inositol + dolichyl phosphate  (endoplasmic reticulum)
   Genes: COBRAProtein403 [YALI1D05270g]

7. GPI-anchor assembly, step 9
   phosphatidylethanolamine + 6-O-{alpha-D-mannosyl-(1-2)-alpha-D-mannosyl-(1-6)-2-O-[(2-aminoethyl)phosphoryl]-alpha-D-mannosyl-(1-4)-alpha-D-glucosaminyl}-O-acyl-1-phosphatidyl-1D-myo-inositol <=> 6-[6-(2-aminoethylphosphoryl)-alpha-mannosyl-(1-6)-2-(2-aminoethylphosphoryl)-alpha-mannosyl-(1-6)-alpha-2-(2-aminoethylphosphoryl)mannosyl-(1-4)-alpha-glucosaminyl]-O-acyl-1-phosphatidyl-1D-myo-inositol + diglyceride  (endoplasmic reticulum)
   Genes: COBRAProtein404 [YALI1E04744g] or COBRAProtein405 [YALI1E14925g]

8. GPI-anchor assembly, step 6, EC 2.-.-.-
   6-O-[alpha-D-mannosyl-(1-4)-alpha-D-glucosaminyl]-O-acyl-1-phosphatidyl-1D-myo-inositol + phosphatidylethanolamine <=> 6-O-{2-O-[(2-aminoethyl)phosphoryl]-alpha-D-mannosyl-(1-4)-alpha-D-glucosaminyl}-O-acyl-1-phosphatidyl-1D-myo-inositol + diglyceride  (endoplasmic reticulum)
   Genes: COBRAProtein401 [YALI1F27343g]

Boundary reactions, endoplasmic reticulum, leaves the system: 6-[6-(2-aminoethylphosphoryl)-alpha-mannosyl-(1-6)-2-(2-aminoethylphosphoryl)-alpha-mannosyl-(1-6)-alpha-2-(2-aminoethylphosphoryl)mannosyl-(1-4)-alpha-glucosaminyl]-O-acyl-1-phosphatidyl-1D-myo-inositol.

Subsystem: Glycosylphosphatidylinositol (GPI)-anchor biosynthesis